One subsystem of EMBL GEMs Bradyrhizobium japonicum USDA 6, a genome-scale metabolic model of Bradyrhizobium japonicum USDA 6: 5 reactions and 4 genes.
The model file names no subsystems; reactions are grouped by the subsystem or pathway that their identifiers have in BiGG, VMH, KEGG or MetaCyc, so a group may be only a fragment of its pathway.

1. 3-hydroxyacyl-CoA dehydratase (3-hydroxyisobutyryl-CoA) (mitochondria), EC 4.2.1.17
   H2O + 2-Methylprop-2-enoyl-CoA -> (S)-3-Hydroxyisobutyryl-CoA  (cytosol)

2. 2 Methylprop 2 enoyl CoA  2 Methylbut 2 enoyl CoA, EC 4.2.1.17
   H2O + Trans-2-Methylbut-2-enoyl-CoA <-> (S)-3-Hydroxy-2-methylbutyryl-CoA  (cytosol)
   Genes: WP_014495952.1 or WP_014496869.1

3. 3 hydroxyacyl CoA dehydrogenase  2 Methylacetoacetyl CoA, EC 1.1.1.35
   NAD+ + (S)-3-Hydroxy-2-methylbutyryl-CoA <-> H+ + NADH + 2-Methyl-3-acetoacetyl-CoA  (cytosol)

4. 2-Methylacetyl-CoA thiolase, EC 2.3.1.9
   CoA + 2-Methyl-3-acetoacetyl-CoA -> Acetyl-CoA + Propanoyl-CoA  (cytosol)
   Genes: QIH94_RS42800 or WP_014491695.1

5. 2-oxoisovalerate dehydrogenase (acylating; 3-methyl-2-oxopentanoate), EC 1.2.1.25
   (S)-3-Methyl-2-oxopentanoate + CoA + NAD+ -> CO2 + NADH + 2-Methylbutanoyl-CoA  (cytosol)

Subsystem: Valine, leucine and isoleucine degradation